Carnitine shuttle (mitochondrial) in Homo sapiens
Subsystem of blankName (saracardoso/Metabolic_Models), a genome-scale metabolic model of Homo sapiens. It holds 112 reactions and 8 genes.

1. MAR00161, EC 2.3.1.7
   CoA + O-butanoylcarnitine <=> butyryl-CoA + L-carnitine  (mitochondria)
   Genes: CRAT or CPT2
   Evidence: PMID 12133002, 4475632, 5810070

2. MAR00160
   L-carnitine [cytosol] + O-butanoylcarnitine [mitochondria] <=> L-carnitine [mitochondria] + O-butanoylcarnitine [cytosol]
   Genes: SLC25A20
   Evidence: PMID 14598172, 18406340, 6361812, 8132483, 1735445, 1988962, 2351134, 2355017, 7892212

3. MAR00162
   L-carnitine [mitochondria] + L-octanoylcarnitine [cytosol] <=> L-carnitine [cytosol] + L-octanoylcarnitine [mitochondria]
   Genes: SLC25A20
   Evidence: PMID 14598172, 18406340, 6361812, 8132483, 1735445, 1988962, 2351134, 2355017, 7892212

4. MAR02596
   L-carnitine [cytosol] + O-propanoylcarnitine [mitochondria] => L-carnitine [mitochondria] + O-propanoylcarnitine [cytosol]
   Genes: SLC25A20 or SLC25A29
   Evidence: PMID 14598172, 18406340, 6361812, 8132483, 1735445, 1988962, 2351134, 2355017, 7892212 Closed in the default model.

5. MAR00163, EC 2.3.1.137
   CoA + L-octanoylcarnitine <=> L-carnitine + octanoyl-CoA  (mitochondria)
   Genes: CROT
   Evidence: PMID 1735445, 1988962, 2355017, 6361812, 7892212

6. MAR02592
   L-carnitine [mitochondria] + O-acetylcarnitine [cytosol] => L-carnitine [cytosol] + O-acetylcarnitine [mitochondria]
   Genes: SLC25A20 or SLC25A29
   Evidence: PMID 14598172, 18406340, 6361812, 8132483, 1735445, 1988962, 2351134, 2355017, 7892212 Closed in the default model.

7. MAR02603
   dodecanoylcarnitine [mitochondria] + L-carnitine [cytosol] <=> dodecanoylcarnitine [cytosol] + L-carnitine [mitochondria]
   Genes: SLC22A9 or SLC22A1 or SLC25A20 or SLC25A29 or SLC22A4

8. MAR02593, EC 2.3.1.7
   CoA + O-acetylcarnitine <=> acetyl-CoA + L-carnitine  (mitochondria)
   Genes: CRAT or CPT2
   Evidence: PMID 14598172, 2351134, 6361812, 8132483

9. MAR02598, EC 2.3.1.7
   CoA + O-propanoylcarnitine <=> L-carnitine + propanoyl-CoA  (mitochondria)
   Genes: CRAT or CPT2
   Evidence: PMID 12133002, 4475632, 5810070

10. MAR02600
   L-carnitine [mitochondria] + malonyl-carnitin [cytosol] => L-carnitine [cytosol] + malonyl-carnitin [mitochondria]
   Genes: SLC22A9 or SLC22A1 or SLC25A20 or SLC25A29 or SLC22A4
   Evidence: PMID 14598172, 18406340, 6361812, 8132483, 1735445, 1988962, 2351134, 2355017, 7892212

11. MAR02606
   L-carnitine [cytosol] + tridecanoylcarnitine [mitochondria] <=> L-carnitine [mitochondria] + tridecanoylcarnitine [cytosol]
   Genes: SLC22A9 or SLC22A1 or SLC25A20 or SLC25A29 or SLC22A4

12. MAR02601, EC 2.3.1.7
   CoA + malonyl-carnitin <=> L-carnitine + malonyl-CoA  (mitochondria)
   Genes: CRAT or CPT2
   Evidence: PMID 1735445, 1988962, 2355017, 6361812, 7892212

13. MAR02604, EC 2.3.1.7
   CoA + dodecanoylcarnitine <=> lauroyl-CoA + L-carnitine  (mitochondria)
   Genes: CRAT or CPT2

14. MAR02607, EC 2.3.1.7
   CoA + tridecanoylcarnitine <=> L-carnitine + tridecanoyl-CoA  (mitochondria)
   Genes: CRAT or CPT2

15. MAR02609
   L-carnitine [cytosol] + tetradecanoylcarnitine [mitochondria] <=> L-carnitine [mitochondria] + tetradecanoylcarnitine [cytosol]
   Genes: SLC22A9 or SLC22A1 or SLC25A20 or SLC25A29 or SLC22A4

16. MAR02610, EC 2.3.1.7
   CoA + tetradecanoylcarnitine <=> L-carnitine + myristoyl-CoA  (mitochondria)
   Genes: CRAT or CPT2

17. MAR02613, EC 2.3.1.7
   (9E)-tetradecenoyl-CoA + L-carnitine <=> CoA + tetradecenoylcarnitine(5)  (mitochondria)
   Genes: CRAT or CPT2

18. MAR02612
   L-carnitine [cytosol] + tetradecenoylcarnitine(5) [mitochondria] => L-carnitine [mitochondria] + tetradecenoylcarnitine(5) [cytosol]
   Genes: SLC22A9 or SLC22A1 or SLC25A20 or SLC25A29 or SLC22A4 Closed in the default model.

19. MAR02616
   L-carnitine [cytosol] + tetradecenoylcarnitine(7) [mitochondria] <=> L-carnitine [mitochondria] + tetradecenoylcarnitine(7) [cytosol]
   Genes: SLC22A9 or SLC22A1 or SLC25A20 or SLC25A29 or SLC22A4

20. MAR02618, EC 2.3.1.7
   (7Z)-tetradecenoyl-CoA + L-carnitine <=> CoA + tetradecenoylcarnitine(7)  (mitochondria)
   Genes: CRAT or CPT2

21. MAR02621
   L-carnitine [cytosol] + tetradecenoylcarnitine(9) [mitochondria] <=> L-carnitine [mitochondria] + tetradecenoylcarnitine(9) [cytosol]
   Genes: SLC22A9 or SLC22A1 or SLC25A20 or SLC25A29 or SLC22A4

22. MAR02622, EC 2.3.1.7
   5-tetradecenoyl-CoA + L-carnitine <=> CoA + tetradecenoylcarnitine(9)  (mitochondria)
   Genes: CRAT or CPT2

23. MAR02625, EC 2.3.1.7
   CoA + pentadecanoylcarnitine <=> L-carnitine + pentadecanoyl-CoA  (mitochondria)
   Genes: CRAT or CPT2

24. MAR02630, EC 2.3.1.7
   CoA + L-palmitoylcarnitine <=> L-carnitine + palmitoyl-CoA  (mitochondria)
   Genes: CRAT or CPT2
   Evidence: PMID 1735445, 1988962, 2355017, 6361812, 7892212, 7711730

25. MAR02635, EC 2.3.1.7
   7-hexadecenoyl-CoA + L-carnitine <=> CoA + hexadecenoylcarnitine(9)  (mitochondria)
   Genes: CRAT or CPT2

26. MAR02634
   hexadecenoylcarnitine(9) [mitochondria] + L-carnitine [cytosol] => hexadecenoylcarnitine(9) [cytosol] + L-carnitine [mitochondria]
   Genes: SLC22A9 or SLC22A1 or SLC25A20 or SLC25A29 or SLC22A4 Closed in the default model.

27. MAR02640, EC 2.3.1.7
   CoA + palmitoleoyl-carnitine <=> L-carnitine + palmitoleoyl-CoA  (mitochondria)
   Genes: CRAT or CPT2
   Evidence: PMID 1735445, 1988962, 2355017, 6361812, 7892212

28. MAR02646, EC 2.3.1.7
   CoA + heptadecanoylcarnitine <=> heptadecanoyl-CoA + L-carnitine  (mitochondria)
   Genes: CRAT or CPT2

29. MAR02649
   heptadecenoylcarnitine(7) [mitochondria] + L-carnitine [cytosol] <=> heptadecenoylcarnitine(7) [cytosol] + L-carnitine [mitochondria]
   Genes: SLC22A9 or SLC22A1 or SLC25A20 or SLC25A29 or SLC22A4

30. MAR02650, EC 2.3.1.7
   (10Z)-heptadecenoyl-CoA + L-carnitine <=> CoA + heptadecenoylcarnitine(7)  (mitochondria)
   Genes: CRAT or CPT2

31. MAR02652
   heptadecenoylcarnitine(8) [mitochondria] + L-carnitine [cytosol] <=> heptadecenoylcarnitine(8) [cytosol] + L-carnitine [mitochondria]
   Genes: SLC22A9 or SLC22A1 or SLC25A20 or SLC25A29 or SLC22A4

32. MAR02653, EC 2.3.1.7
   9-heptadecenoyl-CoA + L-carnitine <=> CoA + heptadecenoylcarnitine(8)  (mitochondria)
   Genes: CRAT or CPT2

33. MAR02656, EC 2.3.1.7
   CoA + stearoylcarnitine <=> L-carnitine + stearoyl-CoA  (mitochondria)
   Genes: CRAT or CPT2

34. MAR02659, EC 2.3.1.7
   (13Z)-octadecenoyl-CoA + L-carnitine <=> CoA + octadecenoylcarnitine(5)  (mitochondria)
   Genes: CRAT or CPT2

35. MAR02658
   L-carnitine [cytosol] + octadecenoylcarnitine(5) [mitochondria] => L-carnitine [mitochondria] + octadecenoylcarnitine(5) [cytosol]
   Genes: SLC22A9 or SLC22A1 or SLC25A20 or SLC25A29 or SLC22A4 Closed in the default model.

36. MAR02661
   L-carnitine [cytosol] + octadecenoylcarnitine(7) [mitochondria] <=> L-carnitine [mitochondria] + octadecenoylcarnitine(7) [cytosol]
   Genes: SLC22A9 or SLC22A1 or SLC25A20 or SLC25A29 or SLC22A4

37. MAR02662, EC 2.3.1.7
   CoA + octadecenoylcarnitine(7) <=> cis-vaccenoyl-CoA + L-carnitine  (mitochondria)
   Genes: CRAT or CPT2

38. MAR02664
   L-carnitine [cytosol] + L-oleoylcarnitine [mitochondria] <=> L-carnitine [mitochondria] + L-oleoylcarnitine [cytosol]
   Genes: SLC22A9 or SLC22A1 or SLC25A20 or SLC25A29 or SLC22A4
   Evidence: PMID 14598172, 18406340, 6361812, 8132483, 1735445, 1988962, 2351134, 2355017, 7892212

39. MAR02665, EC 2.3.1.7
   CoA + L-oleoylcarnitine <=> L-carnitine + oleoyl-CoA  (mitochondria)
   Genes: CRAT or CPT2
   Evidence: PMID 1735445, 1988962, 2355017, 6361812, 7892212

40. MAR02667
   (9E)-octadecenoylcarnitine [cytosol] + L-carnitine [mitochondria] => (9E)-octadecenoylcarnitine [mitochondria] + L-carnitine [cytosol]
   Genes: SLC22A9 or SLC22A1 or SLC25A20 or SLC25A29 or SLC22A4 Closed in the default model.

41. MAR02668, EC 2.3.1.7
   (9E)-octadecenoyl-CoA + L-carnitine <=> (9E)-octadecenoylcarnitine + CoA  (mitochondria)
   Genes: CRAT or CPT2

42. MAR02624
   L-carnitine [cytosol] + pentadecanoylcarnitine [mitochondria] => L-carnitine [mitochondria] + pentadecanoylcarnitine [cytosol]
   Genes: SLC22A9 or SLC22A1 or SLC25A20 or SLC25A29 or SLC22A4 Closed in the default model.

43. MAR02670
   L-carnitine [cytosol] + octadecenoylcarnitine(11) [mitochondria] <=> L-carnitine [mitochondria] + octadecenoylcarnitine(11) [cytosol]
   Genes: SLC22A9 or SLC22A1 or SLC25A20 or SLC25A29 or SLC22A4

44. MAR02671, EC 2.3.1.7
   (7Z)-octadecenoyl-CoA + L-carnitine <=> CoA + octadecenoylcarnitine(11)  (mitochondria)
   Genes: CRAT or CPT2

45. MAR02673
   (6Z,9Z)-octadecadienoylcarnitine [cytosol] + L-carnitine [mitochondria] => (6Z,9Z)-octadecadienoylcarnitine [mitochondria] + L-carnitine [cytosol]
   Genes: SLC22A9 or SLC22A1 or SLC25A20 or SLC25A29 or SLC22A4 Closed in the default model.

46. MAR02674, EC 2.3.1.7
   (6Z,9Z)-octadecadienoyl-CoA + L-carnitine <=> (6Z,9Z)-octadecadienoylcarnitine + CoA  (mitochondria)
   Genes: CRAT or CPT2

47. MAR02629
   L-carnitine [cytosol] + L-palmitoylcarnitine [mitochondria] => L-carnitine [mitochondria] + L-palmitoylcarnitine [cytosol]
   Genes: SLC22A9 or SLC22A1 or SLC25A20 or SLC25A29 or SLC22A4
   Evidence: PMID 14598172, 18406340, 6361812, 8132483, 1735445, 1988962, 2351134, 2355017, 7892212, 9399886 Closed in the default model.

48. MAR02676
   L-carnitine [cytosol] + nonadecanoylcarnitine [mitochondria] <=> L-carnitine [mitochondria] + nonadecanoylcarnitine [cytosol]
   Genes: SLC22A9 or SLC22A1 or SLC25A20 or SLC25A29 or SLC22A4

49. MAR02677, EC 2.3.1.7
   CoA + nonadecanoylcarnitine <=> L-carnitine + nonadecanoyl-CoA  (mitochondria)
   Genes: CRAT or CPT2

50. MAR02680, EC 2.3.1.7
   CoA + eicosanoylcarnitine <=> eicosanoyl-CoA + L-carnitine  (mitochondria)
   Genes: CRAT or CPT2

51. MAR02682
   eicosenoylcarnitine(7) [mitochondria] + L-carnitine [cytosol] <=> eicosenoylcarnitine(7) [cytosol] + L-carnitine [mitochondria]
   Genes: SLC22A9 or SLC22A1 or SLC25A20 or SLC25A29 or SLC22A4

52. MAR02683, EC 2.3.1.7
   (13Z)-eicosenoyl-CoA + L-carnitine <=> CoA + eicosenoylcarnitine(7)  (mitochondria)
   Genes: CRAT or CPT2

53. MAR02685
   eicosenoylcarnitine(9) [mitochondria] + L-carnitine [cytosol] <=> eicosenoylcarnitine(9) [cytosol] + L-carnitine [mitochondria]
   Genes: SLC22A9 or SLC22A1 or SLC25A20 or SLC25A29 or SLC22A4

54. MAR02686, EC 2.3.1.7
   (11Z)-eicosenoyl-CoA + L-carnitine <=> CoA + eicosenoylcarnitine(9)  (mitochondria)
   Genes: CRAT or CPT2

55. MAR02688
   eicosenoylcarnitine(11) [mitochondria] + L-carnitine [cytosol] <=> eicosenoylcarnitine(11) [cytosol] + L-carnitine [mitochondria]
   Genes: SLC22A9 or SLC22A1 or SLC25A20 or SLC25A29 or SLC22A4

56. MAR02689, EC 2.3.1.7
   9-eicosenoyl-CoA + L-carnitine <=> CoA + eicosenoylcarnitine(11)  (mitochondria)
   Genes: CRAT or CPT2

57. MAR02691
   (8Z,11Z)-eicosadienoylcarnitine [cytosol] + L-carnitine [mitochondria] <=> (8Z,11Z)-eicosadienoylcarnitine [mitochondria] + L-carnitine [cytosol]
   Genes: SLC22A9 or SLC22A1 or SLC25A20 or SLC25A29 or SLC22A4

58. MAR02692, EC 2.3.1.7
   (8Z,11Z)-eicosadienoyl-CoA + L-carnitine <=> (8Z,11Z)-eicosadienoylcarnitine + CoA  (mitochondria)
   Genes: CRAT or CPT2

59. MAR02638
   L-carnitine [cytosol] + palmitoleoyl-carnitine [mitochondria] => L-carnitine [mitochondria] + palmitoleoyl-carnitine [cytosol]
   Genes: SLC22A9 or SLC22A1 or SLC25A20 or SLC25A29 or SLC22A4
   Evidence: PMID 14598172, 18406340, 6361812, 8132483, 1735445, 1988962, 2351134, 2355017, 7892212 Closed in the default model.

60. MAR02695
   (5Z,8Z,11Z)-eicosatrienoylcarnitine [cytosol] + L-carnitine [mitochondria] <=> (5Z,8Z,11Z)-eicosatrienoylcarnitine [mitochondria] + L-carnitine [cytosol]
   Genes: SLC22A9 or SLC22A1 or SLC25A20 or SLC25A29 or SLC22A4

61. MAR02697, EC 2.3.1.7
   (5Z,8Z,11Z)-eicosatrienoyl-CoA + L-carnitine <=> (5Z,8Z,11Z)-eicosatrienoylcarnitine + CoA  (mitochondria)
   Genes: CRAT or CPT2

62. MAR02644
   heptadecanoylcarnitine [mitochondria] + L-carnitine [cytosol] => heptadecanoylcarnitine [cytosol] + L-carnitine [mitochondria]
   Genes: SLC22A9 or SLC22A1 or SLC25A20 or SLC25A29 or SLC22A4 Closed in the default model.

63. MAR02700
   heneicosanoylcarnitine [mitochondria] + L-carnitine [cytosol] <=> heneicosanoylcarnitine [cytosol] + L-carnitine [mitochondria]
   Genes: SLC22A9 or SLC22A1 or SLC25A20 or SLC25A29 or SLC22A4

64. MAR02701, EC 2.3.1.7
   CoA + heneicosanoylcarnitine <=> heneicosanoyl-CoA + L-carnitine  (mitochondria)
   Genes: CRAT or CPT2

65. MAR02703
   docosanoylcarnitine [mitochondria] + L-carnitine [cytosol] <=> docosanoylcarnitine [cytosol] + L-carnitine [mitochondria]
   Genes: SLC22A9 or SLC22A1 or SLC25A20 or SLC25A29 or SLC22A4

66. MAR02704, EC 2.3.1.7
   CoA + docosanoylcarnitine <=> docosanoyl-CoA + L-carnitine  (mitochondria)
   Genes: CRAT or CPT2

67. MAR02706
   docosenoylcarnitine [mitochondria] + L-carnitine [cytosol] <=> docosenoylcarnitine [cytosol] + L-carnitine [mitochondria]
   Genes: SLC22A9 or SLC22A1 or SLC25A20 or SLC25A29 or SLC22A4

68. MAR02707, EC 2.3.1.7
   (13Z)-docosenoyl-CoA + L-carnitine <=> CoA + docosenoylcarnitine  (mitochondria)
   Genes: CRAT or CPT2

69. MAR02709
   docosenoylcarnitine(11) [mitochondria] + L-carnitine [cytosol] <=> docosenoylcarnitine(11) [cytosol] + L-carnitine [mitochondria]
   Genes: SLC22A9 or SLC22A1 or SLC25A20 or SLC25A29 or SLC22A4

70. MAR02710, EC 2.3.1.7
   (11Z)-docosenoyl-CoA + L-carnitine <=> CoA + docosenoylcarnitine(11)  (mitochondria)
   Genes: CRAT or CPT2

71. MAR02712
   L-carnitine [cytosol] + octadecatrienoylcarnitine [mitochondria] <=> L-carnitine [mitochondria] + octadecatrienoylcarnitine [cytosol]
   Genes: SLC22A9 or SLC22A1 or SLC25A20 or SLC25A29 or SLC22A4

72. MAR02713, EC 2.3.1.7
   CoA + octadecatrienoylcarnitine <=> L-carnitine + linolenoyl-CoA  (mitochondria)
   Genes: CRAT or CPT2

73. MAR02715
   (6Z,9Z,12Z,15Z)-octadecatetraenoylcarnitine [cytosol] + L-carnitine [mitochondria] => (6Z,9Z,12Z,15Z)-octadecatetraenoylcarnitine [mitochondria] + L-carnitine [cytosol]
   Genes: SLC22A9 or SLC22A1 or SLC25A20 or SLC25A29 or SLC22A4 Closed in the default model.

74. MAR02716, EC 2.3.1.7
   (6Z,9Z,12Z,15Z)-octadecatetraenoyl-CoA + L-carnitine <=> (6Z,9Z,12Z,15Z)-octadecatetraenoylcarnitine + CoA  (mitochondria)
   Genes: CRAT or CPT2

75. MAR02655
   L-carnitine [cytosol] + stearoylcarnitine [mitochondria] => L-carnitine [mitochondria] + stearoylcarnitine [cytosol]
   Genes: SLC22A9 or SLC22A1 or SLC25A20 or SLC25A29 or SLC22A4 Closed in the default model.

76. MAR02718
   (8Z,11Z,14Z,17Z)-eicosatetraenoylcarnitine [cytosol] + L-carnitine [mitochondria] => (8Z,11Z,14Z,17Z)-eicosatetraenoylcarnitine [mitochondria] + L-carnitine [cytosol]
   Genes: SLC22A9 or SLC22A1 or SLC25A20 or SLC25A29 or SLC22A4 Closed in the default model.

77. MAR02719, EC 2.3.1.7
   (8Z,11Z,14Z,17Z)-eicosatetraenoyl-CoA + L-carnitine <=> (8Z,11Z,14Z,17Z)-eicosatetraenoylcarnitine + CoA  (mitochondria)
   Genes: CRAT or CPT2

78. MAR02679
   eicosanoylcarnitine [mitochondria] + L-carnitine [cytosol] => eicosanoylcarnitine [cytosol] + L-carnitine [mitochondria]
   Genes: SLC22A9 or SLC22A1 or SLC25A20 or SLC25A29 or SLC22A4 Closed in the default model.

79. MAR02722
   (5Z,8Z,11Z,14Z,17Z)-eicosapentaenoylcarnitine [cytosol] + L-carnitine [mitochondria] => (5Z,8Z,11Z,14Z,17Z)-eicosapentaenoylcarnitine [mitochondria] + L-carnitine [cytosol]
   Genes: SLC22A9 or SLC22A1 or SLC25A20 or SLC25A29 or SLC22A4 Closed in the default model.

80. MAR02724, EC 2.3.1.7
   (5Z,8Z,11Z,14Z,17Z)-eicosapentaenoyl-CoA + L-carnitine <=> (5Z,8Z,11Z,14Z,17Z)-eicosapentaenoylcarnitine + CoA  (mitochondria)
   Genes: CRAT or CPT2

81. MAR02731
   docosahexaenoylcarnitine [mitochondria] + L-carnitine [cytosol] => docosahexaenoylcarnitine [cytosol] + L-carnitine [mitochondria]
   Genes: SLC22A9 or SLC22A1 or SLC25A20 or SLC25A29 or SLC22A4 Closed in the default model.

82. MAR02727
   (7Z,10Z,13Z,16Z,19Z)-docosapentaenoylcarnitine [cytosol] + L-carnitine [mitochondria] => (7Z,10Z,13Z,16Z,19Z)-docosapentaenoylcarnitine [mitochondria] + L-carnitine [cytosol]
   Genes: SLC22A9 or SLC22A1 or SLC25A20 or SLC25A29 or SLC22A4 Closed in the default model.

83. MAR02729, EC 2.3.1.7
   (7Z,10Z,13Z,16Z,19Z)-docosapentaenoyl-CoA + L-carnitine <=> (7Z,10Z,13Z,16Z,19Z)-docosapentaenoylcarnitine + CoA  (mitochondria)
   Genes: CRAT or CPT2

84. MAR02734
   (11Z,14Z,17Z)-eicosatrienoylcarnitine [cytosol] + L-carnitine [mitochondria] <=> (11Z,14Z,17Z)-eicosatrienoylcarnitine [mitochondria] + L-carnitine [cytosol]
   Genes: SLC22A9 or SLC22A1 or SLC25A20 or SLC25A29 or SLC22A4

85. MAR02735, EC 2.3.1.7
   (11Z,14Z,17Z)-eicosatrienoyl-CoA + L-carnitine <=> (11Z,14Z,17Z)-eicosatrienoylcarnitine + CoA  (mitochondria)
   Genes: CRAT or CPT2

86. MAR02737
   13,16,19-docosatrienoylcarnitine [cytosol] + L-carnitine [mitochondria] <=> 13,16,19-docosatrienoylcarnitine [mitochondria] + L-carnitine [cytosol]
   Genes: SLC22A9 or SLC22A1 or SLC25A20 or SLC25A29 or SLC22A4

87. MAR02738, EC 2.3.1.7
   13,16,19-docosatrienoyl-CoA + L-carnitine <=> 13,16,19-docosatrienoylcarnitine + CoA  (mitochondria)
   Genes: CRAT or CPT2

88. MAR02740
   10,13,16,19-docosatetraenoylcarnitine [cytosol] + L-carnitine [mitochondria] <=> 10,13,16,19-docosatetraenoylcarnitine [mitochondria] + L-carnitine [cytosol]
   Genes: SLC22A9 or SLC22A1 or SLC25A20 or SLC25A29 or SLC22A4

89. MAR02741, EC 2.3.1.7
   10,13,16,19-docosatetraenoyl-CoA + L-carnitine <=> 10,13,16,19-docosatetraenoylcarnitine + CoA  (mitochondria)
   Genes: CRAT or CPT2

90. MAR02744
   L-carnitine [cytosol] + linoleic-carnitine [mitochondria] => L-carnitine [mitochondria] + linoleic-carnitine [cytosol]
   Genes: SLC22A9 or SLC22A1 or SLC25A20 or SLC25A29 or SLC22A4 Closed in the default model.

91. MAR02732, EC 2.3.1.7
   (4Z,7Z,10Z,13Z,16Z,19Z)-docosahexaenoyl-CoA + L-carnitine <=> CoA + docosahexaenoylcarnitine  (mitochondria)
   Genes: CRAT or CPT2

92. MAR02750, EC 2.3.1.7
   CoA + gamma-linolenoylcarnitine <=> gamma-linolenoyl-CoA + L-carnitine  (mitochondria)
   Genes: CRAT or CPT2

93. MAR02754, EC 2.3.1.7
   CoA + eicosatrienoylcarnitine <=> dihomo-gamma-linolenoyl-CoA + L-carnitine  (mitochondria)
   Genes: CRAT or CPT2

94. MAR02758, EC 2.3.1.7
   arachidonyl-carnitine + CoA <=> arachidonyl-CoA + L-carnitine  (mitochondria)
   Genes: CRAT or CPT2

95. MAR02761, EC 2.3.1.7
   (7Z,10Z,13Z,16Z)-docosatetraenoyl-CoA + L-carnitine <=> CoA + ocosatetraenoylcarnitine  (mitochondria)
   Genes: CRAT or CPT2

96. MAR02760
   L-carnitine [cytosol] + ocosatetraenoylcarnitine [mitochondria] => L-carnitine [mitochondria] + ocosatetraenoylcarnitine [cytosol]
   Genes: SLC22A9 or SLC22A1 or SLC25A20 or SLC25A29 or SLC22A4 Closed in the default model.

97. MAR02764
   (4Z,7Z,10Z,13Z,16Z)-docosapentaenoylcarnitine [cytosol] + L-carnitine [mitochondria] => (4Z,7Z,10Z,13Z,16Z)-docosapentaenoylcarnitine [mitochondria] + L-carnitine [cytosol]
   Genes: SLC22A9 or SLC22A1 or SLC25A20 or SLC25A29 or SLC22A4 Closed in the default model.

98. MAR02766, EC 2.3.1.7
   (4Z,7Z,10Z,13Z,16Z)-docosapentaenoyl-CoA + L-carnitine <=> (4Z,7Z,10Z,13Z,16Z)-docosapentaenoylcarnitine + CoA  (mitochondria)
   Genes: CRAT or CPT2

99. MAR02748
   gamma-linolenoylcarnitine [mitochondria] + L-carnitine [cytosol] => gamma-linolenoylcarnitine [cytosol] + L-carnitine [mitochondria]
   Genes: SLC22A9 or SLC22A1 or SLC25A20 or SLC25A29 or SLC22A4 Closed in the default model.

100. MAR02769
   eicosadienoylcarnitine [mitochondria] + L-carnitine [cytosol] <=> eicosadienoylcarnitine [cytosol] + L-carnitine [mitochondria]
   Genes: SLC22A9 or SLC22A1 or SLC25A20 or SLC25A29 or SLC22A4

101. MAR02770, EC 2.3.1.7
   (11Z,14Z)-eicosadienoyl-CoA + L-carnitine <=> CoA + eicosadienoylcarnitine  (mitochondria)
   Genes: CRAT or CPT2

102. MAR02772
   (13Z,16Z)-docosadienoylcarnitine [cytosol] + L-carnitine [mitochondria] <=> (13Z,16Z)-docosadienoylcarnitine [mitochondria] + L-carnitine [cytosol]
   Genes: SLC22A9 or SLC22A1 or SLC25A20 or SLC25A29 or SLC22A4

103. MAR02773, EC 2.3.1.7
   (13Z,16Z)-docosadienoyl-CoA + L-carnitine <=> (13Z,16Z)-docosadienoylcarnitine + CoA + H+  (mitochondria)
   Genes: CRAT or CPT2

104. MAR02753
   eicosatrienoylcarnitine [mitochondria] + L-carnitine [cytosol] => eicosatrienoylcarnitine [cytosol] + L-carnitine [mitochondria]
   Genes: SLC22A9 or SLC22A1 or SLC25A20 or SLC25A29 or SLC22A4 Closed in the default model.

105. MAR02775
   10,13,16-docosatrienoylcarnitine [cytosol] + L-carnitine [mitochondria] <=> 10,13,16-docosatrienoylcarnitine [mitochondria] + L-carnitine [cytosol]
   Genes: SLC22A9 or SLC22A1 or SLC25A20 or SLC25A29 or SLC22A4

106. MAR02776, EC 2.3.1.7
   10,13,16-docosatrienoyl-CoA + L-carnitine <=> 10,13,16-docosatrienoylcarnitine + CoA  (mitochondria)
   Genes: CRAT or CPT2

107. MAR02757
   arachidonyl-carnitine [mitochondria] + L-carnitine [cytosol] => arachidonyl-carnitine [cytosol] + L-carnitine [mitochondria]
   Genes: SLC22A9 or SLC22A1 or SLC25A20 or SLC25A29 or SLC22A4 Closed in the default model.

108. MAR03519
   4(R),8-dimethyl-nonanoyl-CoA + L-carnitine <=> 4,8-dimethylnonanoylcarnitine + CoA  (mitochondria)

109. MAR03520
   4,8-dimethylnonanoylcarnitine [cytosol] + L-carnitine [mitochondria] => 4,8-dimethylnonanoylcarnitine [mitochondria] + L-carnitine [cytosol] Closed in the default model.

110. MAR08417
   2(S),6-dimethyl-heptanoyl-CoA + L-carnitine => 2,6-dimethylheptanoyl-carnitine + CoA  (mitochondria) Closed in the default model.

111. MAR08418
   2,6-dimethylheptanoyl-carnitine [cytosol] + L-carnitine [mitochondria] => 2,6-dimethylheptanoyl-carnitine [mitochondria] + L-carnitine [cytosol] Closed in the default model.

112. MAR02745, EC 2.3.1.7
   CoA + linoleic-carnitine => L-carnitine + linoleoyl-CoA  (mitochondria)
   Genes: CRAT or CPT2

Genes: SLC25A20, CRAT, CPT2, CROT, SLC25A29, SLC22A9, SLC22A1, SLC22A4